SRR9205841.asm1 (Gibbons-Lab/2021_microbiome_course_data): Selenoamino acid metabolism
Organism: an organism or community that the file does not name
6 reactions and 11 genes.
The model file names no subsystems; reactions are grouped by the subsystem or pathway that their identifiers have in BiGG, VMH, KEGG or MetaCyc, so a group may be only a fragment of its pathway.

- H2O + Se-Adenosylselenohomocysteine => Adenosine + Selenohomocysteine in the cytosol. Se-Adenosylselenohomocysteine hydrolase (EC 3.3.1.1), encoded by k141_13_423.
- H2O + Se-Adenosylselenohomocysteine <=> Adenosine + Selenohomocysteine in the cytosol. Se-Adenosylselenohomocysteine hydrolase (EC 3.3.1.1), encoded by k141_13_423.
- ATP + H+ + Selenate => Adenylylselenate + Diphosphate in the cytosol. Selenate adenylyltransferase (EC 2.7.7.4), encoded by k141_486_106 or k141_91_241 or (k141_486_107 and k141_486_108) or (k141_486_108 and k141_91_240).
- Adenylylselenate + ATP => 3'-Phosphoadenylylselenate + ADP + H+ in the cytosol. Adenylyl-selenate kinase (EC 2.7.1.25), encoded by k141_486_106 or k141_91_241 or (k141_486_108 and k141_91_240).
- O-Acetyl-L-serine + Selenide => Acetate + Selenocysteine in the cytosol. O3-Acetyl-L-serine acetate-lyase (adding hydrogen sulfide), cytosol (EC 2.5.1.47), encoded by k141_222_30 or k141_222_35.
- NADPH + Selenocysteine => L-Alanine + NADP+ + Selenide in the cytosol. Selenocysteine lyase (nadph), encoded by k141_200_26 or k141_290_29 or k141_443_71.

Genes: k141_222_30, k141_222_35, k141_486_106, k141_91_241, k141_486_108, k141_91_240, k141_13_423, k141_486_107, k141_200_26, k141_290_29, k141_443_71